One subsystem of EMBL GEMs Centipeda periodontii DSM 2778, a genome-scale metabolic model of Centipeda periodontii DSM 2778: 3 reactions and 1 gene.
The model file names no subsystems; reactions are grouped by the subsystem or pathway that their identifiers have in BiGG, VMH, KEGG or MetaCyc, so a group may be only a fragment of its pathway.

- ATP + Coenzyme A + Hexadecanoate (n-C16:0) => AMP + Palmitoyl-CoA (n-C16:0CoA) + Diphosphate in the cytosol. Fatty acid  CoA ligase  hexadecanoate (EC 6.2.1.3), encoded by WP_006304874.1.
- ATP + Coenzyme A + Hexadecenoate (n-C16:1) => AMP + Hexadecenoyl-CoA (n-C16:1CoA) + Diphosphate in the cytosol. Fatty acid  CoA ligase  hexadecenoate, encoded by WP_006304874.1.
- ATP + Coenzyme A + Octadecenoate (n-C18:1) => AMP + Octadecenoyl-CoA (n-C18:1CoA) + Diphosphate in the cytosol. Fatty acid  CoA ligase  octadecenoate, encoded by WP_006304874.1.

Subsystem: Fatty acid activation